Pathway: Other glycan degradation - Endozoicomonas sp. GU-1
KEGG pathway eng00511
Organism: Endozoicomonas sp. GU-1 (Prokaryotes > Bacteria > other Gammaproteobacteria > Endozoicomonas)
The steps and any description are KEGG's general ones. This genome's genes are matched to them by orthology.
Only part of this genome's gene assignments is listed here.
Class: Metabolism > Glycan biosynthesis and metabolism

Genes
O2T12_05620: beta-galactosidase [K01190; EC 3.2.1.23]
O2T12_19475: hypothetical protein [K01190; EC 3.2.1.23]
